One subsystem of Lactobacillus plantarum 4_3 (Tjmoutinho/Lactobacillus), a genome-scale metabolic model of Lactiplantibacillus plantarum 4_3: 8 reactions and 7 genes.
The model file names no subsystems; reactions are grouped by the subsystem or pathway that their identifiers have in BiGG, VMH, KEGG or MetaCyc, so a group may be only a fragment of its pathway.

1. ATP:thiamine diphosphotransferase, EC 2.7.6.2
   ATP + Thiamin <-> AMP + TPP + H+  (cytosol)
   Genes: 1382366_._3_._peg_._2359

2. ATP:thiamin-phosphate phosphotransferase, EC 2.7.4.16
   ATP + H+ + Thiamine phosphate <-> ADP + TPP  (cytosol)
   Genes: 1382366_._3_._peg_._2260

3. Thiamin hydrolase, EC 3.5.99.2
   H2O + Thiamin -> H+ + Toxopyrimidine + 4-Methyl-5--2-hydroxyethyl-thiazole  (cytosol)
   Genes: 1382366_._3_._peg_._77

4. ATP:4-amino-5-hydroxymethyl-2-methylpyrimidine 5-phosphotransferase, EC 2.7.1.49
   ATP + Toxopyrimidine <-> ADP + H+ + 4-Amino-5-phosphomethyl-2-methylpyrimidine  (cytosol)
   Genes: 1382366_._3_._peg_._769

5. ATP:4-amino-2-methyl-5-phosphomethylpyrimidine phosphotransferase, EC 2.7.4.7
   ATP + H+ + 4-Amino-5-phosphomethyl-2-methylpyrimidine <-> ADP + 4-Amino-2-methyl-5-diphosphomethylpyrimidine  (cytosol)
   Genes: 1382366_._3_._peg_._769

6. 2-methyl-4-amino-5-hydroxymethylpyrimidine-diphosphate:4-methyl-5-(2-phosphoethyl)-thiazole 2-methyl-4-aminopyridine-5-methenyltransferase, EC 2.5.1.3
   4-Methyl-5--2-phosphoethyl-thiazole + 4-Amino-2-methyl-5-diphosphomethylpyrimidine <-> PPi + Thiamine phosphate  (cytosol)
   Genes: 1382366_._3_._peg_._770

7. ATP:4-methyl-5-(2-hydroxyethyl)-thiazole 2-phosphotransferase, EC 2.7.1.50
   ATP + 4-Methyl-5--2-hydroxyethyl-thiazole <-> ADP + H+ + 4-Methyl-5--2-phosphoethyl-thiazole  (cytosol)
   Genes: 1382366_._3_._peg_._768

8. 1-Deoxy-D-xylulose-5-phosphate pyruvate-lyase (carboxylating), EC 2.2.1.7
   Pyruvate + H+ + Glyceraldehyde3-phosphate -> CO2 + 1-deoxy-D-xylulose5-phosphate  (cytosol)
   Genes: 1382366_._3_._peg_._1766

Genes: 1382366_._3_._peg_._770, 1382366_._3_._peg_._769, 1382366_._3_._peg_._2359, 1382366_._3_._peg_._77, 1382366_._3_._peg_._1766, 1382366_._3_._peg_._768, 1382366_._3_._peg_._2260

Subsystem: Thiamine metabolism